erythritol biosynthesis I in an organism or community that the file does not name
Subsystem of ecoli_k12_genome (kshitijtandon/fisabio-gapseq-workshop), a genome-scale metabolic model of an organism or community that the file does not name. It holds 4 reactions and 2 genes.

1. Ethanol:NADP+ oxidoreductase, EC 1.1.1.2
   NADP + Ethanol <=> H+ + NADPH + Acetaldehyde  (cytosol)
   Genes: NP_414859.1

2. Glycerol:NADP+ oxidoreductase, EC 1.1.1.2
   NADP + Glycerol <=> H+ + NADPH + D-Glyceraldehyde  (cytosol)
   Genes: NP_414859.1 or NP_417485.4

3. indole-3-ethanol:NADP+ oxidoreductase, EC 1.1.1.2
   NADP + Tryptophol <=> H+ + NADPH + Indoleacetaldehyde  (cytosol)
   Genes: NP_414859.1

4. 6-Hydroxyhexanoate:NADP+ oxidoreductase, EC 1.1.1.2
   NADP + 6-Hydroxyhexanoate <=> H+ + NADPH + 6-Oxohexanoate  (cytosol)
   Genes: NP_414859.1

Genes: NP_414859.1, NP_417485.4